C_acetobutylicum (DriesClose/Validation-PaRMMoSaHN): NAD salvage pathway I (PNC VI cycle)
Organism: an organism or community that the file does not name
11 reactions and 11 genes.

1. NAD+ phosphohydrolase, EC 3.6.1.23, 3.6.1.9, 3.6.1.19
   H2O + NAD -> 2 H+ + AMP + Nicotinamide ribonucleotide  (cytosol)
   Genes: BCPNCO_06515 or BCPNCO_07435 or BCPNCO_16420 or BCPNCO_17355

2. ATP:nicotinamide-nucleotide adenylyltransferase, EC 2.7.7.18
   ATP + Nicotinamide ribonucleotide <-> PPi + NAD  (cytosol)
   Genes: BCPNCO_06625

3. NADP+ glycohydrolase, EC 3.2.2.14, 3.2.2.6
   H2O + NADP -> Nicotinamide + ADPribose 2'-phosphate  (cytosol)

4. Nicotinamide amidohydrolase, EC 3.5.1.19
   H2O + Nicotinamide -> NH3 + Niacin  (cytosol)
   Genes: BCPNCO_13700 or BCPNCO_15220

5. Nicotinate D-ribonucleotide:diphosphate phosphoribosyltransferase, EC 6.3.4.21, 2.4.2.11
   PRPP + Niacin -> PPi + Nicotinate ribonucleotide  (cytosol)
   Genes: BCPNCO_05300 or BCPNCO_09195

6. ATP:nicotinamide-nucleotide adenylyltransferase, EC 2.7.7.18
   ATP + Nicotinate ribonucleotide <-> PPi + Deamido-NAD  (cytosol)
   Genes: BCPNCO_06625

7. deamido-NAD+:ammonia ligase (AMP-forming), EC 6.3.5.1
   NH3 + ATP + Deamido-NAD -> PPi + 2 H+ + NAD + AMP  (cytosol)
   Genes: BCPNCO_05540 or BCPNCO_09205

8. Deamido-NAD+:L-glutamine amido-ligase (AMP-forming), EC 6.3.5.1
   H2O + ATP + L-Glutamine + Deamido-NAD -> PPi + 2 H+ + NAD + L-Glutamate + AMP  (cytosol)
   Genes: BCPNCO_05540 or BCPNCO_09205

9. Deamino-NAD+ nucleotidohydrolase, EC 3.6.1.23, 3.6.1.9, 3.6.1.19
   H2O + Deamido-NAD -> 2 H+ + AMP + Nicotinate ribonucleotide  (cytosol)
   Genes: BCPNCO_06515 or BCPNCO_07435 or BCPNCO_16420 or BCPNCO_17355

10. nicotinic acid mononucleotide pyrophosphorylase, EC 6.3.4.21, 2.4.2.11
   H2O + ATP + PRPP + Niacin -> PPi + Phosphate + H+ + ADP + Nicotinate ribonucleotide  (cytosol)
   Genes: BCPNCO_05300 or BCPNCO_09195

11. NAD+ glycohydrolase, EC 3.2.2.14, 3.2.2.6
   H2O + NAD -> H+ + Nicotinamide + ADPribose  (cytosol)